One subsystem of rc_C_griseus (natJimenez/eukaryo_methods), a genome-scale metabolic model of an organism or community that the file does not name: 33 reactions and 63 genes.
The model file names no subsystems; reactions are grouped by the subsystem or pathway that their identifiers have in BiGG, VMH, KEGG or MetaCyc, so a group may be only a fragment of its pathway.

- palmitoyl-CoA + H+ + L-serine -> CO2 + coenzyme A + 3-dehydrosphinganine in the system. serine C-palmitoyltransferase;serine palmitoyltransferase (EC 2.3.1.50), encoded by EGV99994.1 or EGW05920.1 or EGW11457.1.
- 3-dehydrosphinganine + NADPH + H+ -> sphinganine + NADP+ in the system. 3-ketosphinganine reductase;3-dehydrosphinganine reductase;3-ketodihydrosphinganine (C18) reductase;3-ketodihydrosphinganine reductase;3-ketodihydrosphingosine reductase (EC 1.1.1.102), encoded by EGV98662.1.
- ATP + sphinganine -> ADP + sphinganine 1-phosphate + H+ in the system. sphinganine kinase (EC 2.7.1.91), encoded by EGV99377.1.
- sphinganine 1-phosphate -> palmitaldehyde + O-phosphoethanolamine in the system. dihydrosphingosine phosphate lyase (EC 4.1.2.27), encoded by EGV93765.1.
- sphinganine 1-phosphate + H2O -> sphinganine + phosphate in the system. sphinganine 1-phosphate phosphatase, encoded by EGV91712.1 or EGV99452.1 or EGV96943.1 or EGW01600.1 or EGV96946.1 or EGV99471.1 or EGV96172.1 or EGV99758.1 or EGW13164.1.
- ACYL-COA + Sphingoids -> coenzyme A + Ceramides + H+ in the system. SPHINGOSINE-N-ACYLTRANSFERASE-RXN (EC 2.3.1.24), encoded by EGV95637.1 or EGV94815.1 or EGV97428.1 or EGW03394.1 or EGW06552.1.
- Ceramides + PHOSPHATIDYLCHOLINE <-> DIACYLGLYCEROL + Sphingomyelins in the system. sphingomyelin synthase (EC 2.7.8.27), encoded by EGV97821.1 or EGW01193.1 or EGW07353.1.
- Sphingomyelins + H2O -> Ceramides + phosphocholine + H+ in the system. sphingomyelin phosphodiesterase;ectonucleotide pyrophosphatase/phosphodiesterase (EC 3.1.4.12), encoded by EGV91572.1 or EGV98848.1 or EGW01170.1 or EGW03258.1 or EGW09600.1 or EGW10088.1 or EGW14847.1.
- ATP + Ceramides -> ADP + CPD-502 + H+ in the system. CERAMIDE-KINASE-RXN (EC 2.7.1.138), encoded by EGV99377.1.
- Lactosylceramide + H2O <-> D-Galactose + Glucosylceramide in the system. beta-D-Galactosyl-1,4-beta-D-glucosylceramide galactohydrolase (EC 3.2.1.23), encoded by EGW04708.1 or EGV92945.1 or EGV92946.1 or EGW07412.1.
- Digalactosylceramide + H2O -> D-Galactose + Galactosylceramide in the system. Digalactosylceramide galactohydrolase (EC 3.2.1.22), encoded by EGV94173.1.
- N-Acetylneuraminate + Galactosylceramide <-> GM4 + H2O in the system. Acylneuraminyl hydrolase (EC 3.2.1.18), encoded by EGV95268.1 or EGW15130.1 or EGV94738.1 or EGV91316.1.
- Digalactosylceramide + 3'-phosphoadenylyl-sulfate -> adenosine 3',5'-bisphosphate + Digalactosylceramide sulfate in the system. 3'-Phosphoadenylylsulfate:digalactosylceramide 3'-sulfotransferase (EC 2.8.2.11), encoded by EGW10809.1 or EGV95340.1 or EGV99351.1.
- Ceramide 1-phosphate + H2O <-> N-Acylsphingosine + phosphoric acid in the system. 3-sn-phosphatidate phosphohydrolase (EC 3.1.3.4, 3.1.3.-), encoded by EGV91712.1 or EGV99452.1 or EGV96943.1 or EGW01600.1 or EGV96946.1 or EGV99471.1 or EGV96172.1 or EGV99758.1 or EGW13164.1.
- N-Acylsphingosine + H2O <-> Fatty acid + sphingosine in the system. N-Acylsphingosine amidohydrolase (EC 3.5.1.23), encoded by EGV98348.1 or EGV93739.1 or EGV99921.1 or EGW01194.1.
- ATP + sphingosine -> ADP + sphingosine 1-phosphate + H+ in the system. sphingosine kinase (EC 2.7.1.91), encoded by EGW03969.1 or EGW04691.1.
- sphingosine 1-phosphate + H2O -> phosphate + sphingosine in the system. sphingosine-1-phosphate phosphatase, encoded by EGV99758.1 or EGW13164.1.
- sphingosine 1-phosphate -> (2E)-hexadecenal + O-phosphoethanolamine in the system. sphingosine phosphate lyase, encoded by EGV93765.1.
- Dihydroceramide + H2O <-> Fatty acid + Sphinganine in the system. N-acylsphingosine amidohydrolase (EC 3.5.1.23), encoded by EGW04282.1 or EGV99921.1 or EGW01194.1.
- Acyl-CoA + Sphinganine <-> Dihydroceramide + coenzyme A in the system. acyl-CoA:sphingosine N-acyltransferase (EC 2.3.1.24, 2.3.1.291, 2.3.1.297, 2.3.1.298), encoded by EGV95637.1 or EGV94815.1 or EGV97428.1 or EGW03394.1 or EGW06552.1.
- 2 Ferrocytochrome b5 + Dihydroceramide + oxygen + 2 H+ <-> N-Acylsphingosine + 2 Ferricytochrome b5 + 2 H2O in the system. dihydroceramide,ferrocytochrome b5:oxygen oxidoreductase (4,5-dehydrogenating) (EC 1.14.19.17), encoded by EGW10783.1 or EGW07605.1 or EGW07606.1 or EGV92505.1.
- N-Acylsphingosine + UDP-D-glucose <-> Glucosylceramide (G10238) + UDP (G10619) in the system. R06275 (EC 2.4.1.80), encoded by EGW00660.1.
- Glucosylceramide (G10238) + UDP-D-galactose <-> Lactosylceramide (G00092) + UDP (G10619) in the system. R06276 (EC 2.4.1.274), encoded by EGW05509.1 or EGW08775.1.
- N-Acylsphingosine + UDP-D-galactose <-> UDP (G10619) + Galactosylceramide (G11121) in the system. R06277 (EC 2.4.1.47), encoded by EGW12010.1 or EGW06540.1 or EGW05318.1.
- N-Acetylneuraminate + Galactosylceramide (G11121) <-> GM4 (G00317) + H2O in the system. R06147 (EC 3.2.1.18), encoded by EGV95268.1 or EGW15130.1 or EGV94738.1 or EGV91316.1.
- Phytoceramide + H2O <-> Fatty acid + phytosphingosine in the system. Phytoceramide amidohydrolase (EC 3.5.1.23), encoded by EGV99921.1 or EGW01194.1.
- Cerebrosides + 3'-phosphoadenylyl-sulfate -> adenosine 3',5'-bisphosphate + GALACTOSYLCERAMIDE-SULFATE + H+ in the system. galactosylceramide sulfotransferase (EC 2.8.2.11), encoded by EGV95340.1 or EGV99351.1 or EGW10809.1.
- GALACTOSYLCERAMIDE-SULFATE + H2O -> Cerebrosides + H+ + sulfate in the system. CEREBROSIDE-SULFATASE-RXN (EC 3.1.6.8), encoded by EGW14540.1.
- UDP-alpha-D-galactose + Glucosyl-acyl-sphingosines -> Lactosyl-Ceramides + H+ + UDP in the system. glucosylceramide beta-1,4-galactosyltransferase (EC 2.4.1.274), encoded by EGW05509.1 or EGW08775.1. PMID 1551920, 3099851, 9593693.
- UDP-alpha-D-glucose + N-Acylsphingosine -> Glucosyl-acyl-sphingosines + H+ + UDP in the system. ceramide glucosyltransferase (EC 2.4.1.80), encoded by EGW00660.1.
- Glucosyl-acyl-sphingosines + H2O -> Glucopyranose + N-Acylsphingosine in the system. GLUCOSYLCERAMIDASE-RXN (EC 3.2.1.45), encoded by EGV98083.1 or EGW07878.1.
- UDP-alpha-D-galactose + N-Acylsphingosine -> A-GALACTOSYLCERAMIDE + H+ + UDP in the system. ceramide beta-D-galactosyltransferase (EC 2.4.1.47), encoded by EGW05318.1.
- A-GALACTOSYLCERAMIDE + H2O -> D-galactopyranose + N-Acylsphingosine in the system. GALACTOSYLCERAMIDASE-RXN (EC 3.2.1.46), encoded by EGV93334.1.

Genes: EGV95340.1, EGV99351.1, EGW10809.1, EGW03969.1, EGW04691.1, EGW05509.1, EGW08775.1, EGW00660.1, EGW05318.1, EGV99758.1, EGW13164.1, EGV93765.1, EGV97821.1, EGW01193.1, EGW07353.1, EGV98662.1, EGV99377.1, EGV91572.1, EGV98848.1, EGW01170.1, EGW03258.1, EGW09600.1, EGW10088.1, EGW14847.1, EGV99994.1, EGW05920.1, EGW11457.1, EGV95637.1, EGV94815.1, EGV97428.1, EGW03394.1, EGW06552.1, EGV98083.1, EGW07878.1, EGV93334.1, EGW14540.1, EGV91712.1, EGV99452.1, EGV96943.1, EGW01600.1, EGV96946.1, EGV99471.1, EGV96172.1, EGV98348.1, EGV93739.1, EGV99921.1, EGW01194.1, EGW04708.1, EGV92945.1, EGV92946.1, EGW07412.1, EGV95268.1, EGW15130.1, EGV94738.1, EGV91316.1, EGV94173.1, EGW12010.1, EGW06540.1, EGW04282.1, EGW10783.1, EGW07605.1, EGW07606.1, EGV92505.1

Subsystem: Sphingolipid metabolism